One subsystem of AGORA2 Klebsiella pneumoniae UHKPC04, a genome-scale metabolic model of Klebsiella pneumoniae UHKPC04, version 2.01: 42 reactions and 41 genes.
Reactions are grouped by the subsystem they have in other AGORA2 strains.

1. R07384
   CMP + 2 H+ + Plasmenylethanolamine ⇌ 1-Alkenyl-2-acylglycerol + CDP-ethanolamine(1-)  (cytoplasm)
   Genes: WP_002888562.1 or HK33_RS08545

2. Ethanolamine ammonia-lyase, EC 4.3.1.7
   Ethanolamine → Acetaldehyde + Ammonium  (cytoplasm)
   Genes: HK33_RS23285 or HK33_RS15405 or HK33_RS23280 or HK33_RS15410 or HK33_RS20910 or WP_004150804.1

3. Ethanolamine phosphorylase, EC 4.99.1.-
   Ethanolamine + phosphate → (2-Aminoethyl)phosphonate + Hydrogen peroxide  (cytoplasm)
   Genes: HK33_RS16245 or HK33_RS11880 or HK33_RS14975

4. glucosamine-1-phosphate N-acetyltransferase, EC 2.3.1.157
   Acetyl-CoA + D-Glucosamine 1-phosphate → N-Acetyl-D-glucosamine 1-phosphate + CoA + H+  (cytoplasm)
   Genes: 1284823.3.3984_5_4.peg

5. glutamine synthetase (uaaAgld), EC 6.3.1.2
   ATP + Ammonium + Undecaprenyl-diphospho-N-acetylmuramoyl-(N-acetylglucosamine)-L-alanyl-D-glutamyl-L-lysyl-D-alanyl-D-alanine → ADP + H+ + phosphate + Undecaprenyl-diphospho-N-acetylmuramoyl-(N-acetylglucosamine)-L-alanyl-D-glutaminyl-L-lysyl-D-alanyl-D-alanine  (cytoplasm)
   Genes: HK33_RS26365

6. Hexadecanoyl(palmitoyl)-glycerol-3-phosphate O-acyltransferase
   Glycerol 3-phosphate + fa6coa,Iso-C16:0 CoA Isohexadecanoyl-CoA ⇌ 1-hexadecanoyl-sn-glycerol 3-phosphate + CoA  (cytoplasm)
   Genes: HK33_RS25135 or WP_002916866.1 or (HK33_RS02045 and HK33_RS0127230)

7. phosphoglucosamine mutase, EC 5.4.2.10
   D-Glucosamine 1-phosphate ⇌ D-Glucosamine 6-phosphate  (cytoplasm)
   Genes: 1284823.3.266_3.peg

8. Stearoyl-glycerol-3-phosphate O-acyltransferase
   Glycerol 3-phosphate + Stearoyl-CoA (n-C18:0CoA) → 1-octadecanoyl-sn-glycerol 3-phosphate + CoA  (cytoplasm)
   Genes: WP_002916866.1 or HK33_RS25135 or (HK33_RS02045 and HK33_RS0127230)

9. Tetradecanoyl-CoA(myristoyl)-glycerol-3-phosphate O-acyltransferase
   Glycerol 3-phosphate + Tetradecanoyl-CoA (n-C14:0CoA) ⇌ 1-tetradecanoyl-sn-glycerol 3-phosphate + CoA  (cytoplasm)
   Genes: WP_002916866.1 or HK33_RS25135 or (HK33_RS02045 and HK33_RS0127230)

10. dTDP-4-amino-4,6-dideoxy-D-glucose transaminase, EC 2.6.1.59
   dTDP-4-dehydro-6-deoxy-alpha-D-glucose(2-) + L-glutamate → 2-Oxoglutarate + dTDP-4-amino-4,6-dideoxy-D-galactose  (cytoplasm)
   Genes: HK33_RS04860

11. dTDP-4-amino-4,6-dideoxy-D-glucose acetyltransferase, EC 2.3.1.210
   Acetyl-CoA + dTDP-4-amino-4,6-dideoxy-D-galactose → CoA + dTDP-4-acetamido-4,6-dideoxy-D-galactose + H+  (cytoplasm)
   Genes: HK33_RS04865

12. DTDP-4-Dehydrorhamnose 3, 5-Epimerase, EC 5.1.3.13
   dTDP-4-dehydro-6-deoxy-alpha-D-glucose(2-) → dTDP-4-dehydro-6-deoxy-L-mannose(2-)  (cytoplasm)

13. myristoyl-lipoteichoic acid synthesis (n=24), linked, N-acetylglucosamine substituted, EC 2.7.8.-
   Myristoyllipoteichoic acid (n=24), linked, unsubstituted + 24 UDP-N-acetyl-alpha-D-glucosamine(2-) ⇌ 24 H+ + Myristoyllipoteichoic acid (n=24), linked, N-acetyl-D-glucosamine + 24 UDP  (cytoplasm)
   Genes: HK33_RS04895 or HK33_RS13445

14. palmitoyl-lipoteichoic acid synthesis (n=24), linked, N-acetylglucosamine substituted, EC 2.7.8.-
   Palmitoyllipoteichoic acid (n=24), linked, unsubstituted + 24 UDP-N-acetyl-alpha-D-glucosamine(2-) ⇌ 24 H+ + Palmitoyllipoteichoic acid (n=24), linked, N-acetyl-D-glucosamine + 24 UDP  (cytoplasm)
   Genes: HK33_RS13445 or HK33_RS04895

15. stearoyl-lipoteichoic acid synthesis (n=24), linked, N-acetylglucosamine substituted, EC 2.7.8.-
   Stearoyllipoteichoic acid (n=24), linked, unsubstituted + 24 UDP-N-acetyl-alpha-D-glucosamine(2-) ⇌ 24 H+ + Stearoyllipoteichoic acid (n=24), linked, N-acetyl-D-glucosamine + 24 UDP  (cytoplasm)
   Genes: HK33_RS04895 or HK33_RS13445

16. anteisopentadecanoyl-lipoteichoic acid synthesis (n=24), linked, N-acetylglucosamine substituted, EC 2.7.8.-
   Anteisopentadecanoyllipoteichoic acid (n=24), linked, unsubstituted + 24 UDP-N-acetyl-alpha-D-glucosamine(2-) ⇌ Anteisopentadecanoyllipoteichoic acid (n=24), linked, N-acetyl-D-glucosamine + 24 H+ + 24 UDP  (cytoplasm)
   Genes: HK33_RS13445 or HK33_RS04895

17. anteisoheptadecanoyl-lipoteichoic acid synthesis (n=24), linked, N-acetylglucosamine substituted, EC 2.7.8.-
   Anteisoheptadecanoyllipoteichoic acid (n=24), linked, unsubstituted + 24 UDP-N-acetyl-alpha-D-glucosamine(2-) ⇌ Anteisoheptadecanoyllipoteichoic acid (n=24), linked, N-acetyl-D-glucosamine + 24 H+ + 24 UDP  (cytoplasm)
   Genes: HK33_RS04895 or HK33_RS13445

18. isotetradecanoyl-lipoteichoic acid synthesis (n=24), linked, N-acetylglucosamine substituted, EC 2.7.8.-
   Isotetradecanoyllipoteichoic acid (n=24), linked, unsubstituted + 24 UDP-N-acetyl-alpha-D-glucosamine(2-) ⇌ 24 H+ + Isotetradecanoyllipoteichoic acid (n=24), linked, N-acetyl-D-glucosamine + 24 UDP  (cytoplasm)
   Genes: HK33_RS04895 or HK33_RS13445

19. isopentadecanoyl-lipoteichoic acid synthesis (n=24), linked, N-acetylglucosamine substituted, EC 2.7.8.-
   Isopentadecanoyllipoteichoic acid (n=24), linked, unsubstituted + 24 UDP-N-acetyl-alpha-D-glucosamine(2-) ⇌ 24 H+ + Isopentadecanoyllipoteichoic acid (n=24), linked, N-acetyl-D-glucosamine + 24 UDP  (cytoplasm)
   Genes: HK33_RS13445 or HK33_RS04895

20. isohexadecanoyl-lipoteichoic acid synthesis (n=24), linked, N-acetylglucosamine substituted, EC 2.7.8.-
   Isohexadecanoyllipoteichoic acid (n=24), linked, unsubstituted + 24 UDP-N-acetyl-alpha-D-glucosamine(2-) ⇌ 24 H+ + Isohexadecanoyllipoteichoic acid (n=24), linked, N-acetyl-D-glucosamine + 24 UDP  (cytoplasm)
   Genes: HK33_RS04895 or HK33_RS13445

21. isoheptadecanoyl-lipoteichoic acid synthesis (n=24), linked, N-acetylglucosamine substituted, EC 2.7.8.-
   Isoheptadecanoyllipoteichoic acid (n=24), linked, unsubstituted + 24 UDP-N-acetyl-alpha-D-glucosamine(2-) ⇌ 24 H+ + Isoheptadecanoyllipoteichoic acid (n=24), linked, N-acetyl-D-glucosamine + 24 UDP  (cytoplasm)
   Genes: HK33_RS13445 or HK33_RS04895

22. Teichoic acid D-alanine substituted export
   Peptidoglycan polymer (n-1 subunits) + Prenol-45n teichoic acid-alanine substituted ⇌ glycerol teichoic acid (n=45), linked, D-ala substituted + Undecaprenyl phosphate  (cytoplasm)
   Genes: unknown gene and HK33_RS01510

23. UDP-N-acetylglucosamine:undecaprenylphosphate N-acetylglucosamine -1-phosphate transferase, EC 2.7.8.33
   UDP-N-acetyl-alpha-D-glucosamine(2-) + Undecaprenyl phosphate → UMP + Undecaprenyl diphospho N-acetyl-glucosamine  (cytoplasm)
   Genes: HK33_RS13445 or HK33_RS04895

24. phospho-N-acetylmuramoyl-pentapeptide-transferase (gamma-glutamate), EC 2.7.8.13
   UDP-N-acetylmuramoyl-L-alanyl-gamma-D-glutamyl-L-lysyl-D-alanyl-D-alanine + Undecaprenyl phosphate → Undecaprenyl-diphospho-N-acetylmuramoyl-L-alanyl-gamma-D-glutamyl-L-lysyl-D-alanyl-D-alanine + UMP  (cytoplasm)
   Genes: WP_002888562.1 or HK33_RS08545

25. UDP-N-acetylglucosamine-N-acetylmuramyl-(pentapeptide)pyrophosphoryl-undecaprenol N-acetylglucosamine transferase, EC 2.4.1.227
   Undecaprenyl-diphospho-N-acetylmuramoyl-L-alanyl-gamma-D-glutamyl-L-lysyl-D-alanyl-D-alanine + UDP-N-acetyl-alpha-D-glucosamine(2-) → H+ + Undecaprenyl-diphospho-N-acetylmuramoyl-(N-acetylglucosamine)-L-alanyl-gamma-D-glutamyl-L-lysyl-D-alanyl-D-alanine + UDP  (cytoplasm)
   Genes: HK33_RS08560 or WP_002888566.1

26. glutamine synthetase (uaaGgla), EC 6.3.1.2
   ATP + Ammonium + Undecaprenyl-diphospho-N-acetylmuramoyl-(N-acetylglucosamine)-L-alanyl-gamma-D-glutamyl-L-lysyl-D-alanyl-D-alanine → ADP + H+ + phosphate + Undecaprenyl-diphospho-N-acetylmuramoyl-(N-acetylglucosamine)-L-alanyl-D-isoglutaminyl-L-lysyl-D-alanyl-D-alanine  (cytoplasm)
   Genes: HK33_RS26365

27. phospho-N-acetylmuramoyl-pentapeptide-transferase (meso-2,6-diaminopimelate), EC 2.7.8.13
   Undecaprenyl phosphate + UDP-N-acetylmuramoyl-L-alanyl-D-glutamyl-meso-2,6-diaminopimeloyl-D-alanyl-D-alanine → Undecaprenyl-diphospho-N-acetylmuramoyl-L-alanyl-D-glutamyl-meso-2,6-diaminopimeloyl-D-alanyl-D-alanine + UMP  (cytoplasm)
   Genes: WP_002888562.1 or HK33_RS08545

28. UDP-N-acetylglucosamine-N-acetylmuramyl-(pentapeptide)pyrophosphoryl-undecaprenol N-acetylglucosamine transferase, EC 2.4.1.227
   UDP-N-acetyl-alpha-D-glucosamine(2-) + Undecaprenyl-diphospho-N-acetylmuramoyl-L-alanyl-D-glutamyl-meso-2,6-diaminopimeloyl-D-alanyl-D-alanine → H+ + Undecaprenyl-diphospho-N-acetylmuramoyl-(N-acetylglucosamine)-L-ala-D-glu-meso-2,6-diaminopimeloyl-D-ala-D-ala + UDP  (cytoplasm)
   Genes: WP_002888566.1 or HK33_RS08560

29. glutamine synthetase (uaagmda), EC 6.3.1.2
   ATP + Ammonium + Undecaprenyl-diphospho-N-acetylmuramoyl-(N-acetylglucosamine)-L-ala-D-glu-meso-2,6-diaminopimeloyl-D-ala-D-ala → ADP + H+ + phosphate + Undecaprenyl-diphospho-N-acetylmuramoyl-(N-acetylglucosamine)-L-alanyl-D-glutaminyl-meso-2,6-diaminopimeloyl-D-alanyl-D-alanine  (cytoplasm)
   Genes: HK33_RS26365

30. Peptidoglycan subunit synthesis
   Peptidoglycan polymer (n-1 subunits) + H+ + Undecaprenyl-diphospho-N-acetylmuramoyl-(N-acetylglucosamine)-L-ala-D-glu-meso-2,6-diaminopimeloyl-D-ala-D-ala → Peptidoglycan polymer (n subunits) + CO2 + Undecaprenyl diphosphate  (cytoplasm)
   Genes: HK33_RS14910 or HK33_RS20190

31. undecaprenyl-diphosphatase, EC 3.6.1.27
   H2O + Undecaprenyl diphosphate → H+ + phosphate + Undecaprenyl phosphate  (cytoplasm)
   Genes: HK33_RS02035 or WP_004141974.1 or WP_004144532.1

32. Teichoic acid glucose substituted export
   Peptidoglycan polymer (n-1 subunits) + Prenol-45n teichoic acid-glucose substituted ⇌ glycerol teichoic acid (n=45), linked, glucose substituted + Undecaprenyl phosphate  (cytoplasm)
   Genes: HK33_RS01510 and unknown gene

33. Teichoic acid unsubstituted export
   Peptidoglycan polymer (n-1 subunits) + Prenol-45n teichoic acid ⇌ glycerol teichoic acid (n=45), linked, unsubstituted + Undecaprenyl phosphate  (cytoplasm)
   Genes: HK33_RS01510 and unknown gene

34. UDP-N-acetylenolpyruvoylglucosamine reductase, EC 1.1.1.158
   H+ + NADPH + UDP-N-acetyl-3-O-(1-carboxyvinyl)-D-glucosamine → NADP+ + UDP-N-acetylmuramate  (cytoplasm)
   Genes: HK33_RS10580 or WP_002883510.1

35. UDP-N-acetylmuramoyl-L-alanine synthetase, EC 6.3.2.8
   L-alanine + ATP + UDP-N-acetylmuramate → ADP + H+ + phosphate + UDP-N-acetylmuramoyl-L-alanine  (cytoplasm)
   Genes: HK33_RS08565 or WP_002903703.1 or WP_002895648.1

36. UDP-N-acetylmuramoyl-L-alanyl-D-glutamate synthetase, EC 6.3.2.9
   ATP + D-Glutamate + UDP-N-acetylmuramoyl-L-alanine → ADP + H+ + phosphate + UDP-N-acetylmuramoyl-L-alanyl-D-glutamate  (cytoplasm)
   Genes: HK33_RS08550

37. UDP-N-acetylmuramoyl-L-alanyl-D-glutamate:L-lysine ligase
   ATP + L-lysine + UDP-N-acetylmuramoyl-L-alanyl-D-glutamate ⇌ ADP + H+ + phosphate + UDP-N-acetylmuramoyl-L-alanyl-alpha-D-glutamyl-L-lysine  (cytoplasm)
   Genes: WP_002916490.1 or HK33_RS11075

38. UDP-N-acetylmuramoyl-L-alanyl-D-glutamyl-meso-2,6-diaminopimelate synthetase, EC 6.3.2.13
   meso-2,6-Diaminoheptanedioate + ATP + UDP-N-acetylmuramoyl-L-alanyl-D-glutamate → ADP + H+ + phosphate + UDP-N-acetylmuramoyl-L-alanyl-D-gamma-glutamyl-meso-2,6-diaminopimelate  (cytoplasm)
   Genes: HK33_RS08535

39. UDP-N-acetylmuramoyl-L-alanyl-D-glutamyl-meso-2,6-diaminopimeloyl-D-alanyl-D-alanine synthetase, EC 6.3.2.15
   D-Alanyl-D-alanine + ATP + UDP-N-acetylmuramoyl-L-alanyl-D-gamma-glutamyl-meso-2,6-diaminopimelate → ADP + H+ + phosphate + UDP-N-acetylmuramoyl-L-alanyl-D-glutamyl-meso-2,6-diaminopimeloyl-D-alanyl-D-alanine  (cytoplasm)

40. UDP-N-acetylmuramate:NADP+ oxidoreductase
   H+ + NADH + UDP-N-acetyl-3-O-(1-carboxyvinyl)-D-glucosamine → NAD+ + UDP-N-acetylmuramate  (cytoplasm)
   Genes: WP_002883510.1

41. Undecaprenyl diphosphate synthase, EC 2.5.1.31
   Farnesyl diphosphate + 8 Isopentenyl diphosphate → 8 Diphosphate + Undecaprenyl diphosphate  (cytoplasm)
   Genes: HK33_RS20305

42. URFGTT, EC 2.1.1.-
   2-Octaprenyl-6-methoxy-1,4-benzoquinone + S-Adenosyl-L-methionine → 2-Octaprenyl-3-methyl-6-methoxy-1,4-benzoquinone + S-Adenosyl-L-homocysteine + H+  (cytoplasm)
   Genes: 1284823.3.4460_13.peg

Genes: HK33_RS13445, HK33_RS04895, WP_002916490.1, HK33_RS11075, WP_002888562.1, HK33_RS08545, HK33_RS23285, HK33_RS15405, HK33_RS23280, HK33_RS15410, HK33_RS20910, WP_004150804.1, HK33_RS16245, HK33_RS11880, HK33_RS14975, 1284823.3.3984_5_4.peg, HK33_RS26365, HK33_RS25135, WP_002916866.1, HK33_RS02045, HK33_RS0127230, HK33_RS14910, HK33_RS20190, 1284823.3.266_3.peg, HK33_RS04865, HK33_RS04860, HK33_RS01510, HK33_RS08535, HK33_RS08560, WP_002888566.1, HK33_RS08550, HK33_RS08565, WP_002903703.1, WP_002895648.1, HK33_RS10580, WP_002883510.1, HK33_RS02035, WP_004141974.1, WP_004144532.1, HK33_RS20305, 1284823.3.4460_13.peg

Subsystem: Cell wall biosynthesis